Pantoea.dispersa_3_model (LanCong07/maize), a genome-scale metabolic model of Pantoea dispersa: subsystems with one or two reactions
The model file names no subsystems; reactions are grouped by the subsystem or pathway that their identifiers have in BiGG, VMH, KEGG or MetaCyc, so a group may be only a fragment of its pathway.

Carbohydrate Metabolism
- H2O + Lactose-6-phosphate <-> D-Galactose 6-phosphate + Beta-D-Glucose in the cytosol. 6-phospho-beta-galactosidase, no gene assigned.
- D-Glucose <-> Beta-D-Glucose in the cytosol. Alpha-D-Glucose 1-epimerase, no gene assigned.

Fructose and mannose metabolism
- ATP + D-Galactose -> ADP + D-Galactose 6-phosphate + H+ in the cytosol. A6PAG, no gene assigned.

Lipids
- Nicotinamide adenine dinucleotide + Palmitoyl-CoA (n-C16:0CoA) <-> H+ + Trans-Hexadec-2-enoyl-CoA + Nicotinamide adenine dinucleotide - reduced in the cytosol. Acyl-CoA dehydrogenase (hexadecanoyl-CoA), encoded by bin2_fa_14.

Riboflavin metabolism
- FMN C17H19N4O9P + H2O -> Phosphate + Riboflavin C17H20N4O6 in the cytosol. Acid phosphatase (FMN) (EC 3.1.3.102, 3.1.3.2), no gene assigned.

Alanine and Aspartate Metabolism
- 2-Oxoglutarate + L-Alanine <-> L-Glutamate + Pyruvate in the cytosol. L-alanine transaminase (EC 2.6.1.2), no gene assigned.

Ubiquinone and other terpenoid-quinone biosynthesis
- 2-Demethylmenaquinol 8 + S-Adenosyl-L-methionine -> S-Adenosyl-L-homocysteine + 3 H+ + Menaquinone 8 in the cytosol. AMMQLT8_2, no gene assigned.

Cysteine Metabolism
- Cys Gly + H2O -> L-Cysteine + Glycine in the cytosol. Alanyl aminopeptidase (cys-gly) (EC 3.4.11.1, 3.4.11.2, 3.4.11.23, 3.4.13.-, 3.4.13.18), no gene assigned.

Purine metabolism
- ATP + Reduced FMN -> DATP + FMN C17H19N4O9P + H2O in the cytosol. ANTDR, no gene assigned.
- Reduced FMN + GTP -> DGTP + FMN C17H19N4O9P + H2O in the cytosol. RNTR2_2, no gene assigned.

Aromatic Compound degradation
- Coenzyme A + 4 H+ + O-Succinylbenzoyl-CoA <-> Benzoyl-CoA + Succinyl-CoA in the cytosol. Benzoylsuccinyl-CoA thiolase, no gene assigned.
- Benzoate + 4 H+ + Succinyl-CoA <-> Benzoyl-CoA + Succinate in the cytosol. Succinyl:benzoate CoA transferase, no gene assigned.

Nucleotide Metabolism
- Cytidine + DTTP <-> CMP + DTDP + H+ in the cytosol. DTTP cytidine 5'-phosphotransferase, no gene assigned.
- 5-Methylcytosine + H2O + H+ -> Ammonium + Thymine in the cytosol. 5-Methylcytosine aminohydrolase (EC 3.5.4.1), no gene assigned.

Cell Envelope Biosynthesis, Cellulose Metabolism
- H2O [cytosol] + 4 UDPglucose [cytosol] -> Cellulose (n=4 repeating units) [periplasm] + 4 H+ [cytosol] + 4 UDP [cytosol]. Cellulose synthase  UDP forming, encoded by bin2_fa_6.

Iron uptake and metabolism
- Iron (Fe3+) + Pyoverdine P putida specific <-> Ferrypyoverdine P putida KT2440 specific in the extracellular space. Ferripyoverdine complex formation  P putida KT2440 specific, spontaneous (no gene).

Cofactor and Prosthetic Group Metabolism
- ATP + FMN C17H19N4O9P + H+ -> Flavin adenine dinucleotide oxidized + Diphosphate in the cytosol. FMN adenylyltransferase, no gene assigned.
- ATP + GTP -> AMP + Guanosine 3'-diphosphate 5'-triphosphate + H+ in the cytosol. ATP:GTP 3'-diphosphotransferase (EC 2.7.6.5), no gene assigned.

Glycine and Serine Metabolism
- L-Serine + 5,6,7,8-Tetrahydrofolate <-> Glycine + H2O + 5,10-Methylenetetrahydrofolate in the cytosol. Glycine hydroxymethyltransferase, reversible (EC 2.1.2.1), no gene assigned.

Glutamate metabolism
- ATP + L-Glutamate + Ammonium -> ADP + L-Glutamine + H+ + Phosphate in the cytosol. Glutamine synthetase (EC 6.3.1.2), no gene assigned.

Butanoate metabolism
- CO2 + H2O <-> H+ + Bicarbonate in the cytosol. HCO3 equilibration reaction (EC 4.2.1.1), spontaneous (no gene).

Transport, ABC system
- ATP [cytosol] + H2O [cytosol] + L-Homocysteine [periplasm] -> ADP [cytosol] + H+ [cytosol] + L-Homocysteine [cytosol] + Phosphate [cytosol]. L hcys L transport via ABC system  periplasm, no gene assigned.

Cholesterol metabolism
- Acetoacetyl-CoA + Acetyl-CoA + H2O -> Coenzyme A + H+ + Hydroxymethylglutaryl CoA in the cytosol. Hydroxymethylglutaryl CoA synthase (EC 2.3.3.10), no gene assigned.

Inorganic Ion Transport and Metabolism
- H+ [periplasm] + Potassium [periplasm] -> H+ [cytosol] + Potassium [cytosol]. Potassium transport in via proton symport (periplasm), encoded by bin2_fa_26 or bin2_fa_9.
- Ammonium [periplasm] <-> Ammonium [cytosol]. Ammonia reversible transport (periplasm), spontaneous (no gene).

Cysteine and methionine metabolism
- L-Methionine <-> D-Methionine in the cytosol. METRR, no gene assigned.

Amino Acid Metabolism
- S-Adenosyl-L-homocysteine + H+ + 5 Methyltetrahydropteroyltri L glutamate C25H36N8O12 <-> S-Adenosyl-L-methionine + Tetrahydropteroyltri L glutamate C24H34N8O12 in the cytosol. 5-methyltetrahydropteroyltriglutamate methyltransferase, no gene assigned.

Lipid Metabolism
- H2O + Nicotinamide adenine dinucleotide <-> AMP + NMN + 2 H+ in the cytosol. NAD diphosphatase, peroxisomal, no gene assigned.

Nucleotides and nucleic acids
- GTP + Nicotinamide adenine dinucleotide -> GDP + H+ + Nicotinamide adenine dinucleotide phosphate in the cytosol. NAD kinase  GTP (EC 2.7.1.23), no gene assigned.

Other
- H+ + Ammonia <-> Ammonium in the cytosol. Ammomnium proton dissociation, spontaneous (no gene).

Central Metabolism
- Acetoacetate + Succinyl-CoA <-> Acetoacetyl-CoA + Succinate in the cytosol. 3-oxoacid CoA-transferase (Succinyl-CoA: acetoacetate) (EC 2.8.3.5), no gene assigned.

Purine metabolism (De novo)
- ATP + 2-(Formamido)-N1-(5-phospho-D-ribosyl)acetamidine -> ADP + 5-amino-1-(5-phospho-D-ribosyl)imidazole + Phosphate + H+ in the cytosol. Phosphoribosylformylglycinamidine cyclo-ligase (EC 6.3.3.1), no gene assigned.

Histidine metabolism
- ATP + Alpha-D-Ribose 5-phosphate <-> AMP + H+ + 5-Phospho-alpha-D-ribose 1-diphosphate in the cytosol. Phosphoribosylpyrophosphate synthetase (EC 2.7.6.1), no gene assigned.

Pyrimidine metabolism
- Cytosine + Alpha-D-Ribose 1-phosphate <-> Cytidine + Phosphate in the cytosol. Pyrimidine-nucleoside phosphorylase (cytosine) (EC 2.4.2.2), no gene assigned.
- CTP + Reduced FMN -> DCTP + FMN C17H19N4O9P + H2O in the cytosol. RNTR3_2, no gene assigned.

Glycerophospholipid metabolism
- 5 H+ + 3 Nicotinamide adenine dinucleotide - reduced + Sulfite -> 3 H2O + Hydrogen sulfide + 3 Nicotinamide adenine dinucleotide in the cytosol. Sulfite reductase, no gene assigned.

Phosphate and sulfur
- 3 H2O + Hydrogen sulfide + 3 Nicotinamide adenine dinucleotide phosphate <-> 5 H+ + 3 Nicotinamide adenine dinucleotide phosphate - reduced + Sulfite in the cytosol. Sulfite reductase  NADPH2 (EC 1.8.1.2), no gene assigned.

ATP-driven transport
- ATP [cytosol] + H2O [cytosol] + D-Tagaturonate [extracellular space] -> ADP [cytosol] + 2 H+ [cytosol] + Phosphate [cytosol] + D-Tagaturonate [cytosol]. TAGabc, no gene assigned.

Folate biosynthesis
- Folate + 2 H+ + 2 Nicotinamide adenine dinucleotide - reduced -> 2 Nicotinamide adenine dinucleotide + 5,6,7,8-Tetrahydrofolate in the cytosol. 5,6,7,8-Tetrahydrofolate:NAD+ oxidoreductase (EC 1.5.1.3), no gene assigned.

Thiamine metabolism
- H2O + Thiamin monophosphate -> Phosphate + Thiamin in the cytosol. Thiamin phosphatase (EC 3.1.3.2), no gene assigned.

Tyrosine, Tryptophan, and Phenylalanine Metabolism
- H2O + L-Tryptophan <-> Indole + Ammonium + Pyruvate in the cytosol. Tryptophanase (L-tryptophan) (EC 4.1.99.1), no gene assigned.
- Indole + L-Serine -> H2O + L-Tryptophan in the cytosol. Tryptophan synthase (indole) (EC 4.2.1.122, 4.2.1.20), no gene assigned.

PEP-dependent transporter
- H2O [cytosol] + Phosphoenolpyruvate [cytosol] + UDP-N-acetyl-3-O-(1-carboxyvinyl)-D-glucosamine [extracellular space] -> 3 H+ [cytosol] + Phosphate [cytosol] + Pyruvate [cytosol] + UDP-N-acetyl-3-O-(1-carboxyvinyl)-D-glucosamine [cytosol]. UACCpts, no gene assigned.

Aminosugar metabolism
- H2O + UDP-N-acetyl-D-glucosamine <-> N-Acetyl-D-mannosamine + H+ + UDP in the cytosol. UDP-N-acetyl-D-glucosamine 2-epimerase (Hydrolysis) (EC 3.2.1.183, 5.1.3.14, 5.1.3.7), no gene assigned.

Amino sugar and nucleotide sugar metabolism
- H+ + Nicotinamide adenine dinucleotide - reduced + UDP-N-acetyl-3-O-(1-carboxyvinyl)-D-glucosamine -> Nicotinamide adenine dinucleotide + UDP-N-acetylmuramate in the cytosol. UAGHD, no gene assigned.

Biomass and maintenance functions
- ATP + H2O -> ADP + H+ + Phosphate in the cytosol. ATP maintenance requirement (EC 3.6.1.15, 3.6.1.3, 3.6.1.5), no gene assigned.